Glycerophospholipid metabolism - Bacillus anthracis A0248
KEGG pathway bai00564
Organism: Bacillus anthracis A0248 (Prokaryotes > Bacteria > Bacilli > Bacillus)
The steps and any description are KEGG's general ones. This genome's genes are matched to them by orthology.
Class: Metabolism > Lipid metabolism

Reactions:
- 1,2-Diacyl-sn-glycerol => Phosphatidate. ATP + 1,2-Diacyl-sn-glycerol <=> ADP + Phosphatidate (R02240, EC 2.7.1.107). Catalysed by diacylglycerol kinase (ATP): BAA_0379.
- Phosphatidylcholine => Choline phosphate + 1,2-Diacyl-sn-glycerol. Phosphatidylcholine + H2O <=> 1,2-Diacyl-sn-glycerol + Choline phosphate (R01312, EC 3.1.4.3). Catalysed by phospholipase C: plC (BAA_0760).
- sn-Glycerol 3-phosphate <=> Glycerone phosphate. sn-Glycerol 3-phosphate + NAD+ <=> Glycerone phosphate + NADH + H+ (R00842, EC 1.1.1.94). Catalysed by glycerol-3-phosphate dehydrogenase (NAD(P)+): gpsA (BAA_1595).
- 1-Acyl-sn-glycerol 3-phosphate => Phosphatidate. Phosphatidate + CoA <=> 1-Acyl-sn-glycerol 3-phosphate + Acyl-CoA (R02241, EC 2.3.1.51). Catalysed by 1-acyl-sn-glycerol-3-phosphate acyltransferase: BAA_0241, BAA_2304.
- sn-Glycerol 3-phosphate <=> Glycerone phosphate. sn-Glycerol 3-phosphate + NADP+ <=> Glycerone phosphate + NADPH + H+ (R00844, EC 1.1.1.94). Catalysed by glycerol-3-phosphate dehydrogenase (NAD(P)+): gpsA.
- sn-Glycerol 3-phosphate <=> Glycerone phosphate. sn-Glycerol 3-phosphate + FAD <=> Glycerone phosphate + FADH2 (R00848, EC 1.1.5.3). Catalysed by glycerol-3-phosphate dehydrogenase: glpD (BAA_1121).
- sn-Glycerol 3-phosphate => 1-Acyl-sn-glycerol 3-phosphate. Acyl phosphate + sn-Glycerol 3-phosphate <=> 1-Acyl-sn-glycerol 3-phosphate + Orthophosphate (R12241, EC 2.3.1.275). Catalysed by acyl phosphate:glycerol-3-phosphate acyltransferase: BAA_3409, BAA_3693.
- Phosphatidylethanolamine => Ethanolamine phosphate + 1,2-Diacyl-sn-glycerol. Phosphatidylethanolamine + H2O <=> 1,2-Diacyl-sn-glycerol + Ethanolamine phosphate (R02052, EC 3.1.4.3). Catalysed by phospholipase C: plC.
- Phosphatidylglycerol => 1,2-Diacyl-sn-glycerol + 1,2-Diacyl-sn-glycerol. Phosphatidylglycerol + H2O <=> 1,2-Diacyl-sn-glycerol + sn-Glycerol 3-phosphate (R02027, EC 3.1.4.3). Catalysed by phospholipase C: plC.

Modules complete in this genome:
- Phosphatidylethanolamine (PE) biosynthesis, PA => PS => PE (M00093)
